Phenylalanine, tyrosine and tryptophan biosynthesis in an organism or community that the file does not name
Subsystem of CONCOCT_3 (gzampieri/syntrophy), a genome-scale metabolic model of an organism or community that the file does not name. It holds 12 reactions and 7 genes.
The model file names no subsystems; reactions are grouped by the subsystem or pathway that their identifiers have in BiGG, VMH, KEGG or MetaCyc, so a group may be only a fragment of its pathway.

- L-Serine + indol → H2O + L-Tryptophan in the cytosol. L-serine hydro-lyase (adding indole; L-tryptophan-forming) (EC 4.2.1.122), encoded by CONCOCT_3__14829_86.
- H2O + Phosphoenolpyruvate + D-Erythrose4-phosphate → Phosphate + DAHP in the cytosol. Phosphoenolpyruvate:D-erythrose-4-phosphate C-(1-carboxyvinyl)transferase (phosphate hydrolysing, 2-carboxy-2-oxoethyl-forming) (EC 2.5.1.54, 4.1.2.15), encoded by CONCOCT_3__4529_135.
- DAHP → Phosphate + 5-Dehydroquinate in the cytosol. 2-Dehydro-3-deoxy-D-arabino-heptonate 7-phosphate phosphate-lyase (cyclyzing) (EC 4.2.3.4, 4.6.1.3), encoded by CONCOCT_3__4529_133.
- 5-Dehydroquinate → H2O + 3-Dehydroshikimate in the cytosol. 3-Dehydroquinate hydro-lyase (EC 4.2.1.10), no gene assigned.
- NADP + Shikimate ⇌ H+ + NADPH + 3-Dehydroshikimate in the cytosol. Shikimate:NADP+ 3-oxidoreductase (EC 1.1.1.25), no gene assigned.
- 2-Oxoglutarate + Pretyrosine ⇌ L-Glutamate + Prephenate in the cytosol. L-arogenate:2-oxoglutarate aminotransferase (EC 2.6.1.79), encoded by CONCOCT_3__11064_17 or CONCOCT_3__4529_139.
- NAD + Prephenate → NADH + CO2 + p-hydroxyphenylpyruvate in the cytosol. Prephenate:NAD+ oxidoreductase(decarboxylating) (EC 1.3.1.12), no gene assigned.
- H+ + Pretyrosine → H2O + CO2 + L-Phenylalanine in the cytosol. L-arogenate hydro-lyase (decarboxylating; L-phenylalanine-forming) (EC 4.2.1.51), no gene assigned.
- ATP + Shikimate → H+ + ADP + 3-phosphoshikimate in the cytosol. ATP:shikimate 3-phosphotransferase (EC 2.7.1.71), no gene assigned.
- Phosphoenolpyruvate + 3-phosphoshikimate ⇌ Phosphate + 5-O--1-Carboxyvinyl-3-phosphoshikimate in the cytosol. Phosphoenolpyruvate:3-phosphoshikimate 5-O-(1-carboxyvinyl)-transferase (EC 2.5.1.19), encoded by CONCOCT_3__4529_132.
- 5-O--1-Carboxyvinyl-3-phosphoshikimate → Phosphate + Chorismate in the cytosol. 5-O-(1-Carboxyvinyl)-3-phosphoshikimate phosphate-lyase (chorismate-forming) (EC 4.2.3.5, 4.6.1.4), encoded by CONCOCT_3__4529_131.
- Chorismate → Prephenate in the cytosol. Chorismate pyruvatemutase (EC 5.4.99.5), no gene assigned.